Pathway: 2-Oxocarboxylic acid metabolism - Thermoanaerobacter sp. X513
KEGG pathway thx01210
Organism: Thermoanaerobacter sp. X513 (Prokaryotes > Bacteria > Clostridia > Thermoanaerobacter)
Projected from a reference pathway through KEGG orthologs, so not all of it need apply to this organism.
Class: Pathway map

[Valine/isoleucine biosynthesis, pyruvate => valine / 2-oxobutanoate => isoleucine (module M00019, complete in this genome)]
1) Pyruvate => (S)-2-Acetolactate. (S)-2-Acetolactate + CO2 <=> 2 Pyruvate (R00226, EC 2.2.1.6). Catalysed by acetolactate synthase I/II/III large subunit: Thet_0020; acetolactate synthase I/III small subunit: Thet_0013.
2) (S)-2-Acetolactate <=> 3-Hydroxy-3-methyl-2-oxobutanoic acid (R05071, EC 1.1.1.86). Catalysed by ketol-acid reductoisomerase: Thet_0014.
3) 3-Hydroxy-3-methyl-2-oxobutanoic acid => (R)-2,3-Dihydroxy-3-methylbutanoate. (R)-2,3-Dihydroxy-3-methylbutanoate + NADP+ <=> 3-Hydroxy-3-methyl-2-oxobutanoic acid + NADPH + H+ (R04440, EC 1.1.1.86). Catalysed by ketol-acid reductoisomerase: Thet_0014.
  Alternative to steps 2-3: (S)-2-Acetolactate => (R)-2,3-Dihydroxy-3-methylbutanoate. (R)-2,3-Dihydroxy-3-methylbutanoate + NADP+ <=> (S)-2-Acetolactate + NADPH + H+ (R04439, EC 1.1.1.86). Catalysed by ketol-acid reductoisomerase: Thet_0014.
4) (R)-2,3-Dihydroxy-3-methylbutanoate => 3-Methyl-2-oxobutanoic acid. (R)-2,3-Dihydroxy-3-methylbutanoate <=> 3-Methyl-2-oxobutanoic acid + H2O (R04441, EC 4.2.1.9). Catalysed by dihydroxy-acid dehydratase: Thet_0019.
5) 3-Methyl-2-oxobutanoic acid <=> L-Valine. L-Valine + 2-Oxoglutarate <=> 3-Methyl-2-oxobutanoic acid + L-Glutamate (R01214, EC 2.6.1.42). Catalysed by branched-chain amino acid aminotransferase: Thet_0836, Thet_2310.
6) New starting compound: 2-Oxobutanoate => (S)-2-Aceto-2-hydroxybutanoate. Pyruvate + 2-Oxobutanoate <=> (S)-2-Aceto-2-hydroxybutanoate + CO2 (R08648, EC 2.2.1.6). Catalysed by acetolactate synthase I/II/III large subunit: Thet_0020; acetolactate synthase I/III small subunit: Thet_0013.
7) (S)-2-Aceto-2-hydroxybutanoate <=> (R)-3-Hydroxy-3-methyl-2-oxopentanoate (R05069, EC 1.1.1.86). Catalysed by ketol-acid reductoisomerase: Thet_0014.
8) (R)-3-Hydroxy-3-methyl-2-oxopentanoate => (R)-2,3-Dihydroxy-3-methylpentanoate. (R)-2,3-Dihydroxy-3-methylpentanoate + NADP+ <=> (R)-3-Hydroxy-3-methyl-2-oxopentanoate + NADPH + H+ (R05068, EC 1.1.1.86). Catalysed by ketol-acid reductoisomerase: Thet_0014.
9) (R)-2,3-Dihydroxy-3-methylpentanoate => (S)-3-Methyl-2-oxopentanoic acid. (R)-2,3-Dihydroxy-3-methylpentanoate <=> (S)-3-Methyl-2-oxopentanoic acid + H2O (R05070, EC 4.2.1.9). Catalysed by dihydroxy-acid dehydratase: Thet_0019.
10) (S)-3-Methyl-2-oxopentanoic acid <=> L-Isoleucine. L-Isoleucine + 2-Oxoglutarate <=> (S)-3-Methyl-2-oxopentanoic acid + L-Glutamate (R02199, EC 2.6.1.42). Catalysed by branched-chain amino acid aminotransferase: Thet_0836, Thet_2310.

[Ornithine biosynthesis, glutamate => ornithine (module M00028, complete in this genome)]
1) L-Glutamate => N-Acetyl-L-glutamate. Acetyl-CoA + L-Glutamate <=> CoA + N-Acetyl-L-glutamate (R00259, EC 2.3.1.1). Catalysed by glutamate N-acetyltransferase / amino-acid N-acetyltransferase: Thet_2267.
2) N-Acetyl-L-glutamate => N-Acetyl-L-glutamate 5-phosphate. ATP + N-Acetyl-L-glutamate <=> ADP + N-Acetyl-L-glutamate 5-phosphate (R02649, EC 2.7.2.8). Catalysed by acetylglutamate kinase: Thet_2266.
3) N-Acetyl-L-glutamate 5-phosphate => N-Acetyl-L-glutamate 5-semialdehyde. N-Acetyl-L-glutamate 5-semialdehyde + Orthophosphate + NADP+ <=> N-Acetyl-L-glutamate 5-phosphate + NADPH + H+ (R03443, EC 1.2.1.38). Catalysed by N-acetyl-gamma-glutamyl-phosphate reductase: Thet_2268.
4) N-Acetyl-L-glutamate 5-semialdehyde => N-Acetylornithine. N-Acetylornithine + 2-Oxoglutarate <=> N-Acetyl-L-glutamate 5-semialdehyde + L-Glutamate (R02283, EC 2.6.1.11). Catalysed by acetylornithine/N-succinyldiaminopimelate aminotransferase: Thet_2265.
5) N-Acetylornithine => L-Ornithine. N-Acetylornithine + L-Glutamate <=> L-Ornithine + N-Acetyl-L-glutamate (R02282, EC 2.3.1.35). Catalysed by glutamate N-acetyltransferase / amino-acid N-acetyltransferase: Thet_2267.

[Leucine biosynthesis, 2-oxoisovalerate => 2-oxoisocaproate (module M00432, complete in this genome)]
1) 3-Methyl-2-oxobutanoic acid + Acetyl-CoA => alpha-Isopropylmalate. alpha-Isopropylmalate + CoA <=> Acetyl-CoA + 3-Methyl-2-oxobutanoic acid + H2O (R01213, EC 2.3.3.13). Catalysed by 2-isopropylmalate synthase: Thet_0015, Thet_1706.
2) alpha-Isopropylmalate => (2R,3S)-3-Isopropylmalate. alpha-Isopropylmalate <=> 2-Isopropylmaleate + H2O (R03968, EC 4.2.1.33). Catalysed by 3-isopropylmalate/(R)-2-methylmalate dehydratase large subunit: Thet_0016; 3-isopropylmalate/(R)-2-methylmalate dehydratase small subunit: Thet_0017. Then: (2R,3S)-3-Isopropylmalate <=> 2-Isopropylmaleate + H2O (R04001, EC 4.2.1.33). Catalysed by 3-isopropylmalate/(R)-2-methylmalate dehydratase large subunit: Thet_0016; 3-isopropylmalate/(R)-2-methylmalate dehydratase small subunit: Thet_0017.
3) (2R,3S)-3-Isopropylmalate => 4-Methyl-2-oxopentanoate. (2R,3S)-3-Isopropylmalate + NAD+ <=> (2S)-2-Isopropyl-3-oxosuccinate + NADH + H+ (R04426, EC 1.1.1.85). Catalysed by 3-isopropylmalate dehydrogenase: Thet_0018. Then: 4-Methyl-2-oxopentanoate + CO2 <=> (2S)-2-Isopropyl-3-oxosuccinate (R01652). Non-enzymatic.

[Pyruvate oxidation, pyruvate => acetyl-CoA (module M00307, complete in this genome)]
1) Pyruvate + Thiamin diphosphate => 2-(alpha-Hydroxyethyl)thiamine diphosphate. Pyruvate + Thiamin diphosphate <=> 2-(alpha-Hydroxyethyl)thiamine diphosphate + CO2 (R00014, EC 2.2.1.6). Catalysed by acetolactate synthase I/II/III large subunit: Thet_0020; acetolactate synthase I/III small subunit: Thet_0013.
2) 2-(alpha-Hydroxyethyl)thiamine diphosphate + Enzyme N6-(lipoyl)lysine => [Dihydrolipoyllysine-residue acetyltransferase] S-acetyldihydrolipoyllysine + Thiamin diphosphate. Reaction R03270. No gene is listed for this step.
3) [Dihydrolipoyllysine-residue acetyltransferase] S-acetyldihydrolipoyllysine => Acetyl-CoA + Enzyme N6-(dihydrolipoyl)lysine. Acetyl-CoA + Enzyme N6-(dihydrolipoyl)lysine <=> CoA + [Dihydrolipoyllysine-residue acetyltransferase] S-acetyldihydrolipoyllysine (R02569, EC 2.3.1.12). Catalysed by pyruvate dehydrogenase E2 component (dihydrolipoyllysine-residue acetyltransferase): Thet_0907.
  Alternative to steps 1-3: Pyruvate => Acetyl-CoA. Pyruvate + CoA + NAD+ <=> Acetyl-CoA + CO2 + NADH + H+ (R00209, EC 1.2.1.104). Catalysed by dihydrolipoyl dehydrogenase: Thet_0275, Thet_0899; pyruvate dehydrogenase E2 component (dihydrolipoyllysine-residue acetyltransferase): Thet_0907. Alternatively: 2 Reduced ferredoxin + Acetyl-CoA + CO2 + 2 H+ <=> 2 Oxidized ferredoxin + Pyruvate + CoA (R01196, EC 1.2.7.1, 1.2.7.11). Catalysed by 2-oxoglutarate/2-oxoacid ferredoxin oxidoreductase subunit alpha: Thet_1315, Thet_1975; 2-oxoglutarate/2-oxoacid ferredoxin oxidoreductase subunit beta: Thet_1314, Thet_1974; pyruvate-ferredoxin/flavodoxin oxidoreductase: Thet_0431, Thet_2136. Alternatively: Pyruvate + CoA + Oxidized flavodoxin <=> Acetyl-CoA + CO2 + Reduced flavodoxin (R10866, EC 1.2.8.1). Catalysed by pyruvate-ferredoxin/flavodoxin oxidoreductase: Thet_0431, Thet_2136.
4) Enzyme N6-(dihydrolipoyl)lysine => Enzyme N6-(lipoyl)lysine. Enzyme N6-(dihydrolipoyl)lysine + NAD+ <=> Enzyme N6-(lipoyl)lysine + NADH + H+ (R07618, EC 1.8.1.4). Catalysed by dihydrolipoyl dehydrogenase: Thet_0275, Thet_0899.

[Citrate cycle, first carbon oxidation, oxaloacetate => 2-oxoglutarate (module M00010, partly present)]
1) Oxaloacetate + Acetyl-CoA => Citrate. Reaction R00351. No gene is listed for this step.
2) Citrate => Isocitrate. Citrate <=> cis-Aconitate + H2O (R01325, EC 4.2.1.3). Catalysed by aconitate hydratase: Thet_0462. Then: Isocitrate <=> cis-Aconitate + H2O (R01900, EC 4.2.1.3). Catalysed by aconitate hydratase: Thet_0462. Alternatively: Citrate <=> Isocitrate (R01324, EC 4.2.1.3). Catalysed by aconitate hydratase: Thet_0462.
3) Isocitrate => 2-Oxoglutarate. Isocitrate + NADP+ <=> Oxalosuccinate + NADPH + H+ (R01899, EC 1.1.1.42). Catalysed by isocitrate dehydrogenase: Thet_0370. Then: Oxalosuccinate <=> 2-Oxoglutarate + CO2 (R00268, EC 1.1.1.42). Catalysed by isocitrate dehydrogenase: Thet_0370. Alternatively: Isocitrate + NADP+ <=> 2-Oxoglutarate + CO2 + NADPH + H+ (R00267, EC 1.1.1.42). Catalysed by isocitrate dehydrogenase: Thet_0370.

[Isoleucine biosynthesis, pyruvate => 2-oxobutanoate (module M00535, partly present)]
1) Pyruvate => (R)-2-Methylmalate. Reaction R07399. No gene is listed for this step.
2) (R)-2-Methylmalate => 2-Methylmaleate. (R)-2-Methylmalate <=> 2-Methylmaleate + H2O (R03896, EC 4.2.1.35). Catalysed by 3-isopropylmalate/(R)-2-methylmalate dehydratase large subunit: Thet_0016; 3-isopropylmalate/(R)-2-methylmalate dehydratase small subunit: Thet_0017.
3) 2-Methylmaleate => D-erythro-3-Methylmalate. 2-Methylmaleate + H2O <=> D-erythro-3-Methylmalate (R03898, EC 4.2.1.35). Catalysed by 3-isopropylmalate/(R)-2-methylmalate dehydratase large subunit: Thet_0016; 3-isopropylmalate/(R)-2-methylmalate dehydratase small subunit: Thet_0017.
4) D-erythro-3-Methylmalate => 2-Oxobutanoate. 2-Oxobutanoate + CO2 + NADH + H+ <=> D-erythro-3-Methylmalate + NAD+ (R00994, EC 1.1.1.85). Catalysed by 3-isopropylmalate dehydrogenase: Thet_0018.

[Further reactions]
  L-Aspartate => 4-Phospho-L-aspartate. ATP + L-Aspartate <=> ADP + 4-Phospho-L-aspartate (R00480, EC 2.7.2.4). Catalysed by aspartate kinase: Thet_1266.
  4-Phospho-L-aspartate => L-Aspartate 4-semialdehyde. L-Aspartate 4-semialdehyde + Orthophosphate + NADP+ <=> 4-Phospho-L-aspartate + NADPH + H+ (R02291, EC 1.2.1.11). Catalysed by aspartate-semialdehyde dehydrogenase: Thet_0752.
  Links 2-Oxoglutarate + L-Phenylalanine and L-Glutamate + Phenylpyruvate. L-Phenylalanine + 2-Oxoglutarate <=> Phenylpyruvate + L-Glutamate (R00694, EC 2.6.1.1). Catalysed by aspartate aminotransferase: Thet_1279.
  Links 2-Oxoglutarate + L-Tyrosine and L-Glutamate + 3-(4-Hydroxyphenyl)pyruvate. L-Tyrosine + 2-Oxoglutarate <=> 3-(4-Hydroxyphenyl)pyruvate + L-Glutamate (R00734, EC 2.6.1.1). Catalysed by aspartate aminotransferase: Thet_1279.
  2-Oxoglutarate => Succinyl-CoA. 2 Reduced ferredoxin + Succinyl-CoA + CO2 + 2 H+ <=> 2 Oxidized ferredoxin + 2-Oxoglutarate + CoA (R01197, EC 1.2.7.11, 1.2.7.3). Catalysed by 2-oxoglutarate/2-oxoacid ferredoxin oxidoreductase subunit alpha: Thet_1315, Thet_1975; 2-oxoglutarate/2-oxoacid ferredoxin oxidoreductase subunit beta: Thet_1314, Thet_1974; 2-oxoglutarate ferredoxin oxidoreductase subunit delta: Thet_1316, Thet_1976; 2-oxoglutarate ferredoxin oxidoreductase subunit gamma: Thet_1313, Thet_1973.
  2-Oxoglutarate => Succinyl-CoA. 2-Oxoglutarate + CoA + NAD+ <=> Succinyl-CoA + CO2 + NADH + H+ (R08549, EC 1.2.1.105). Catalysed by dihydrolipoyl dehydrogenase: Thet_0275, Thet_0899.
  2-Oxoadipate => Glutaryl-CoA. 2-Oxoadipate + CoA + NAD+ <=> Glutaryl-CoA + CO2 + NADH + H+ (R01933, EC 1.2.1.-). Catalysed by dihydrolipoyl dehydrogenase: Thet_0275, Thet_0899.
  3-Methyl-2-oxobutanoic acid => 2-Methylpropanoyl-CoA. 3-Methyl-2-oxobutanoic acid + CoA + NAD+ <=> 2-Methylpropanoyl-CoA + CO2 + NADH + H+ (R01210, EC 1.2.1.25). Catalysed by dihydrolipoyl dehydrogenase: Thet_0275, Thet_0899.
  2-Oxobutanoate <=> (S)-2-Aminobutanoate. (S)-2-Aminobutanoate + 2-Oxoglutarate <=> 2-Oxobutanoate + L-Glutamate (R10991, EC 2.6.1.42). Catalysed by branched-chain amino acid aminotransferase: Thet_0836, Thet_2310.
  (S)-3-Methyl-2-oxopentanoic acid => (S)-2-Methylbutanoyl-CoA. (S)-3-Methyl-2-oxopentanoic acid + CoA + NAD+ <=> (S)-2-Methylbutanoyl-CoA + CO2 + NADH + H+ (R03171, EC 1.2.1.25). Catalysed by dihydrolipoyl dehydrogenase: Thet_0275, Thet_0899.
  Oxaloacetate <=> L-Aspartate. L-Aspartate + 2-Oxoglutarate <=> Oxaloacetate + L-Glutamate (R00355, EC 2.6.1.1). Catalysed by aspartate aminotransferase: Thet_1279.
  alpha-Isopropylmalate => (2R,3S)-3-Isopropylmalate. (2R,3S)-3-Isopropylmalate <=> alpha-Isopropylmalate (R10170, EC 4.2.1.33). Catalysed by 3-isopropylmalate/(R)-2-methylmalate dehydratase large subunit: Thet_0016; 3-isopropylmalate/(R)-2-methylmalate dehydratase small subunit: Thet_0017.
  (2R,3S)-3-Isopropylmalate => 4-Methyl-2-oxopentanoate. (2R,3S)-3-Isopropylmalate + NAD+ <=> 4-Methyl-2-oxopentanoate + CO2 + NADH + H+ (R10052, EC 1.1.1.85). Catalysed by 3-isopropylmalate dehydrogenase: Thet_0018.
  4-Methyl-2-oxopentanoate <=> L-Leucine. L-Leucine + 2-Oxoglutarate <=> 4-Methyl-2-oxopentanoate + L-Glutamate (R01090, EC 2.6.1.42). Catalysed by branched-chain amino acid aminotransferase: Thet_0836, Thet_2310.
  4-Methyl-2-oxopentanoate => 3-Methylbutanoyl-CoA. 4-Methyl-2-oxopentanoate + CoA + NAD+ <=> 3-Methylbutanoyl-CoA + CO2 + NADH + H+ (R01651, EC 1.2.1.25). Catalysed by dihydrolipoyl dehydrogenase: Thet_0275, Thet_0899.
  2-(2'-Methylthio)ethylmalic acid <=> 3-(2'-Methylthio)ethylmalic acid (R08620, EC 4.2.1.170). Catalysed by 3-isopropylmalate/(R)-2-methylmalate dehydratase large subunit: Thet_0016.
  Links 2-Oxo-5-methylthiopentanoic acid and Homomethionine. 2-Oxo-5-methylthiopentanoic acid + L-Amino acid <=> Homomethionine + 2-Oxo acid (R08622, EC 2.6.1.-). Catalysed by branched-chain amino acid aminotransferase: Thet_0836, Thet_2310.
  2-(3'-Methylthio)propylmalic acid <=> 3-(3'-Methylthio)propylmalic acid (R08624, EC 4.2.1.170). Catalysed by 3-isopropylmalate/(R)-2-methylmalate dehydratase large subunit: Thet_0016.
  Links 2-Oxo-6-methylthiohexanoic acid and Dihomomethionine. 2-Oxo-6-methylthiohexanoic acid + L-Amino acid <=> Dihomomethionine + 2-Oxo acid (R08626, EC 2.6.1.-). Catalysed by branched-chain amino acid aminotransferase: Thet_0836, Thet_2310.
  2-(4'-Methylthio)butylmalic acid <=> 3-(4'-Methylthio)butylmalic acid (R08628, EC 4.2.1.170). Catalysed by 3-isopropylmalate/(R)-2-methylmalate dehydratase large subunit: Thet_0016.
  2-(5'-Methylthio)pentylmalic acid <=> 3-(5'-Methylthio)pentylmalic acid (R08634, EC 4.2.1.170). Catalysed by 3-isopropylmalate/(R)-2-methylmalate dehydratase large subunit: Thet_0016.
  2-(6'-Methylthio)hexylmalic acid <=> 3-(6'-Methylthio)hexylmalic acid (R08641, EC 4.2.1.170). Catalysed by 3-isopropylmalate/(R)-2-methylmalate dehydratase large subunit: Thet_0016.
  2-(7'-Methylthio)heptylmalic acid <=> 3-(7'-Methylthio)heptylmalic acid (R08645, EC 4.2.1.170). Catalysed by 3-isopropylmalate/(R)-2-methylmalate dehydratase large subunit: Thet_0016.

[Modules complete in this genome]
  Valine/isoleucine biosynthesis, pyruvate => valine / 2-oxobutanoate => isoleucine (M00019)
  Ornithine biosynthesis, glutamate => ornithine (M00028)
  Leucine biosynthesis, 2-oxoisovalerate => 2-oxoisocaproate (M00432)
  Pyruvate oxidation, pyruvate => acetyl-CoA (M00307)
